Shikimate Pathway in an organism or community that the file does not name
Subsystem of Model Exported from COBRA Toolbox (emilpaulitz/PCM), a genome-scale metabolic model of an organism or community that the file does not name. It holds 7 reactions and 8 genes.

1. 5-O-(1-Carboxyvinyl)-3-phosphoshikimate phosphate-lyase (chorismate-forming), EC 4.2.3.5
   5-Enolpyruvyl-shikimate-3-phosphate → Orthophosphate + Chorismate  (chloroplast)
   Genes: ATJea_1G44770

2. Phosphoenolpyruvate:D-erythrose-4-phosphate C-(1-carboxyvinyl)transferase (phosphate hydrolysing, 2-carboxy-2-oxoethyl-forming), EC 2.5.1.54
   H2O, water + Phosphoenolpyruvate + Erythrose 4-phosphate ⇌ Orthophosphate + 3-Deoxy-D-arabino-heptulosonate-7-phosphate  (chloroplast)
   Genes: ATJea_1G30800 or ATJea_4G40430 or ATJea_4G46880

3. 2-Dehydro-3-deoxy-D-arabino-heptonate 7-phosphate phosphate-lyase (cyclyzing), EC 4.2.3.4
   3-Deoxy-D-arabino-heptulosonate-7-phosphate → Orthophosphate + 3-Dehydroquinate  (chloroplast)
   Genes: ATJea_5G64890

4. 3-dehydroquinate hydro-lyase, EC 4.2.1.10
   3-Dehydroquinate ⇌ H2O, water + 3-Dehydroshikimate  (chloroplast)
   Genes: ATJea_3G15580

5. shikimate:NADP+ 3-oxidoreductase, EC 1.1.1.25, 1.1.1.282
   NADPH + H+, proton + 3-Dehydroshikimate → NADP+ + Shikimate  (chloroplast)
   Genes: ATJea_3G15580

6. SA kinase, EC 2.7.1.71
   Adenosine 5-triphosphate + Shikimate → Adenosine 5-diphosphate + H+, proton + Shikimate 3-phosphate  (chloroplast)

7. phosphoenolpyruvate:3-phosphoshikimate 5-O-(1-carboxyvinyl)-transferase, EC 2.5.1.19
   Phosphoenolpyruvate + Shikimate 3-phosphate ⇌ Orthophosphate + 5-Enolpyruvyl-shikimate-3-phosphate  (chloroplast)
   Genes: ATJea_1G44780 or ATJea_2G44310

Genes: ATJea_1G44770, ATJea_1G30800, ATJea_4G40430, ATJea_4G46880, ATJea_3G15580, ATJea_5G64890, ATJea_1G44780, ATJea_2G44310